One subsystem of Model Exported from COBRA Toolbox (emilpaulitz/PCM), a genome-scale metabolic model of an organism or community that the file does not name: 6 reactions and 1 gene.

- H2O, water + L-Arginine + 0.00931979 prot_Q9ZPF5 -> L-Ornithine + Urea in the chloroplast. L-arginine amidinohydrolase (EC 3.5.3.1), encoded by At4g08870. Imported from aragem model, gpr from Uniprot
- L-Ornithine + Urea + 0.00931979 prot_Q9ZPF5 -> H2O, water + L-Arginine in the chloroplast. L-arginine amidinohydrolase (reversible) (EC 3.5.3.1), encoded by At4g08870. Imported from aragem model, gpr from Uniprot
- H2O, water + H+, proton + (S)-1-pyrroline-5-carboxylate -> L-glutamic in the chloroplast. (spontaneous) (reversible), no gene assigned.
- Glutamate + L-glutamic + 0.447846 prot_standard -> alpha-Ketoglutarate, 2-Oxoglutarate + L-Ornithine + H+, proton in the chloroplast. L-ornithine:2-oxo-acid aminotransferase (reversible) (EC 2.6.1.13), no gene assigned. Evidence and GPR from Uniprot or BRENDA
- alpha-Ketoglutarate, 2-Oxoglutarate + L-Ornithine + H+, proton + 0.447846 prot_standard -> Glutamate + L-glutamic in the chloroplast. L-ornithine:2-oxo-acid aminotransferase (EC 2.6.1.13), no gene assigned. Evidence and GPR from Uniprot or BRENDA
- L-glutamic -> H2O, water + H+, proton + (S)-1-pyrroline-5-carboxylate in the chloroplast. (spontaneous), no gene assigned.

Subsystem: MetaCyc:L-Ndelta-acetylornithine biosynthesis